One subsystem of AGORA2 Helicobacter pylori Hp M5, a genome-scale metabolic model of Helicobacter pylori Hp M5, version 2.01: 13 reactions and 12 genes.
Reactions are grouped by the subsystem they have in other AGORA2 strains.

1. 3-Mercaptopyruvate Sulfurtransferase, EC 2.8.1.2
   hydrogen cyanide + 3-mercaptopyruvate => proton + Pyruvate + thiocyanate  (cytoplasm)
   Genes: WP_000376956.1 or WP_001155633.1 or AYS29_RS07790
   KEGG R03106; MetaNetX MNXR101422

2. L-methionine-S-oxide reductase, reversible, EC 1.8.4.13, 1.8.4.14
   L-Methionine Sulfoxide + Reduced thioredoxin <=> Water + L-methionine + Oxidized thioredoxin  (cytoplasm)
   Genes: AYS29_RS02140
   MetaNetX MNXR83306

3. Methionine Adenosyltransferase, EC 2.5.1.6
   ATP + Water + L-methionine => S-Adenosyl-L-methionine + hydrogenphosphate + Diphosphate  (cytoplasm)
   Genes: AYS29_RS02005
   Rhea 21083; KEGG R00177; MetaNetX MNXR101407

4. S-adenosyl-L-methionine:S-adenosyl-L-methionine 3-amino-3-carboxypropyltransferase
   3 S-Adenosyl-L-methionine <=> 3 5-Methylthioadenosine + 4 proton + Nicotianamine  (cytoplasm)
   Genes: WP_001879057.1

5. cysteine synthase (Thiosulfate), EC 2.5.1.47
   O-Acetyl-L-serine + Reduced thioredoxin + thiosulfate(2-) <=> Acetate + L-cysteine + proton + Sulfite + Oxidized thioredoxin  (cytoplasm)
   Genes: WP_001879057.1
   MetaNetX MNXR82091

6. Cysteine Desulfhydrase, EC 4.4.1.1
   L-cysteine + Water => Hydrogen sulfide + Ammonium + Pyruvate  (cytoplasm)
   Genes: AYS29_RS01590 or WP_001242871.1
   MetaNetX MNXR82085

7. cysteine synthase, EC 2.5.1.47
   O-Acetyl-L-serine + Hydrogen sulfide => Acetate + L-cysteine + proton  (cytoplasm)
   Genes: 992121.3.340_8.peg
   MetaNetX MNXR30965

8. 3-Mercaptopyruvate:Cyanide Sulfurtransferase, EC 2.8.1.2
   3-mercaptopyruvate + Sulfite => Pyruvate + thiosulfate(2-)  (cytoplasm)
   Genes: AYS29_RS07790 or WP_000376956.1 or WP_001155633.1
   Rhea 21743; KEGG R03105

9. S-ribosylhomocysteine cleavage enzyme, EC 4.4.1.21
   S-Ribosyl-L-homocysteine => 4,5-dihydroxy-2,3-pentanedione + L-homocysteine  (cytoplasm)
   Genes: AYS29_RS01585
   MetaNetX MNXR4623

10. Cystathionine Beta-Synthase, EC 4.2.1.22
   L-homocysteine + L-serine => L-cystathionine + Water  (cytoplasm)
   Genes: 992121.3.340_8.peg
   Rhea 10115; KEGG R01290; MetaNetX MNXR97019

11. Cystathionine G-Lyase, EC 4.4.1.1
   L-cystathionine + Water => 2-Oxobutanoate + L-cysteine + Ammonium  (cytoplasm)
   Genes: AYS29_RS01590
   Rhea 14008; KEGG R01001; MetaNetX MNXR97012

12. Serine acetyltransferase (EC 2.3.1.30)
   Acetyl-CoA + L-serine => O-Acetyl-L-serine + Coenzyme A  (cytoplasm)
   Genes: 992121.3.1419_1.peg
   MetaNetX MNXR4808

13. L-Serine Ammonia-Lyase Ec:4.3.1.17
   L-serine => Ammonium + Pyruvate  (cytoplasm)
   Genes: AYS29_RS01700 and AYS29_RS01700
   MetaNetX MNXR84190

Subsystem: Methionine and cysteine metabolism